One subsystem of BPE_RA11 (Devlin-Moyer/macaw), a genome-scale metabolic model of an organism or community that the file does not name: 3 reactions and 3 genes.

1. phosphopantothenoylcysteine decarboxylase;4'-phosphopantothenoylcysteine decarboxylase, EC 4.1.1.36
   H+ + (R)-4'-phosphopantothenoyl-L-cysteine => CO2 + 4'-phosphopantetheine  (system)
   Genes: BP1751

2. pantetheine-phosphate adenylyltransferase;4'-phosphopantotheine adenylyltransferase;4'-phosphopantetheine adenylyltransferase, EC 2.7.7.3
   ATP + 4'-phosphopantetheine + H+ => 3'-dephospho-CoA + diphosphate  (system)
   Genes: BP3471

3. dephospho-CoA kinase, EC 2.7.1.24
   ATP + 3'-dephospho-CoA => ADP + coenzyme A + H+  (system)
   Genes: BP3817

Subsystem: coenzyme A biosynthesis II (eukaryotic)